Bacteroides intestinalis 341, DSM 17393 (cgj-tang/MAMBO_MCMC_run): Histidine metabolism
Organism: Bacteroides intestinalis
14 reactions and 12 genes.
The model file names no subsystems; reactions are grouped by the subsystem or pathway that their identifiers have in BiGG, VMH, KEGG or MetaCyc, so a group may be only a fragment of its pathway.

1. histidinol-phosphatase (HISTP), EC 3.1.3.15
   H2O + L-Histidinol phosphate => L-Histidinol + phosphate  (cytosol)
   Genes: 471870.8.peg.2766

2. histidinol dehydrogenase (HISTD), EC 1.1.1.23
   H2O + L-Histidinol + 2 NAD+ => 3 H+ + L-histidine + 2 NADH  (cytosol)
   Genes: 471870.8.peg.2768

3. histidase (HISD), EC 4.3.1.3
   L-histidine => Ammonium + Urocanate  (cytosol)
   Genes: 0000000.0.peg.1703 or 0000000.0.peg.4294

4. Urocanase (URCN), EC 2.7.4.14
   H2O + Urocanate => 4-Imidazolone-5-propanoate  (cytosol)
   Genes: 0000000.0.peg.1699

5. Imidazolonepropionase (IZPN), EC 3.5.2, 3.5.2.7
   4-Imidazolone-5-propanoate + H2O => N-Formimidoyl-L-glutamate + H+  (cytosol)
   Genes: 0000000.0.peg.1701

6. L-histidinol:NAD+ oxidoreductase (HISTDOX)
   L-Histidinol + NAD+ <=> H+ + L-Histidinal + NADH  (cytosol)
   Genes: 0000000.0.peg.2768

7. L-histidinal:NAD+ oxidoreductase (HISTLOX)
   H2O + L-Histidinal + NAD+ => 2 H+ + L-histidine + NADH  (cytosol)
   Genes: 0000000.0.peg.2768

8. phosphoribosylpyrophosphate synthetase (PRPPS), EC 2.7.6.1
   ATP + alpha-D-Ribose 5-phosphate <=> AMP + H+ + 5-Phospho-alpha-D-ribose 1-diphosphate  (cytosol)
   Genes: 0000000.0.peg.2109

9. ATP phosphoribosyltransferase (ATPPRT), EC 2.4.2.17
   ATP + 5-Phospho-alpha-D-ribose 1-diphosphate => Diphosphate + 1-(5-Phosphoribosyl)-ATP  (cytosol)
   Genes: 471870.8.peg.2769

10. phosphoribosyl-ATP pyrophosphatase (PRATPP), EC 3.6.1.31
   H2O + 1-(5-Phosphoribosyl)-ATP => H+ + Diphosphate + 1-(5-Phosphoribosyl)-AMP  (cytosol)
   Genes: 0000000.0.peg.3291

11. phosphoribosyl-AMP cyclohydrolase (PRAMPC), EC 3.5.4.19
   H2O + 1-(5-Phosphoribosyl)-AMP => 1-(5-Phosphoribosyl)-5-[(5-phosphoribosylamino)methylideneamino]imidazole-4-carboxamide  (cytosol)
   Genes: 0000000.0.peg.3291

12. 1-(5-phosphoribosyl)-5-[(5-phosphoribosylamino)methylideneamino)imidazole-4-carboxamide isomerase (PRMICI), EC 5.3.1.16
   1-(5-Phosphoribosyl)-5-[(5-phosphoribosylamino)methylideneamino]imidazole-4-carboxamide <=> 5-[(5-phospho-1-deoxyribulos-1-ylamino)methylideneamino]-1-(5-phosphoribosyl)imidazole-4-carboxamide  (cytosol)
   Genes: 0000000.0.peg.3293

13. Imidazole-glycerol-3-phosphate synthase (IG3PS), EC 2.4.2.-
   L-glutamine + 5-[(5-phospho-1-deoxyribulos-1-ylamino)methylideneamino]-1-(5-phosphoribosyl)imidazole-4-carboxamide => 5-Amino-1-(5-Phospho-D-ribosyl)imidazole-4-carboxamide + D-erythro-1-(Imidazol-4-yl)glycerol 3-phosphate + L-glutamate(1-) + H+  (cytosol)
   Genes: 471870.8.peg.3294

14. imidazoleglycerol-phosphate dehydratase (IGPDH), EC 4.2.1.19
   D-erythro-1-(Imidazol-4-yl)glycerol 3-phosphate => H2O + 3-(Imidazol-4-yl)-2-oxopropyl phosphate  (cytosol)
   Genes: 471870.8.peg.2766

Genes: 471870.8.peg.2769, 0000000.0.peg.1703, 0000000.0.peg.4294, 471870.8.peg.2768, 0000000.0.peg.2768, 471870.8.peg.2766, 471870.8.peg.3294, 0000000.0.peg.1701, 0000000.0.peg.3291, 0000000.0.peg.3293, 0000000.0.peg.2109, 0000000.0.peg.1699